PWY-8440 in an organism or community that the file does not name
Subsystem of CG (cumbof/muODE), a genome-scale metabolic model of an organism or community that the file does not name. It holds 17 reactions and 15 genes.

- Phosphate + Adenosine <=> Adenine + Ribose 1-phosphate in the cytosol. Adenosine:phosphate alpha-D-ribosyltransferase (EC 2.4.2.1), encoded by CP102272_1_3003 or CP102272_1_5099.
- Phosphate + Deoxyadenosine <=> Adenine + deoxyribose-1-phosphate in the cytosol. Deoxyadenosine:orthophosphate ribosyltransferase (EC 2.4.2.1), encoded by CP102272_1_3003 or CP102272_1_5099.
- Phosphate + Deoxyguanosine <=> Guanine + deoxyribose-1-phosphate in the cytosol. Deoxyguanosine:orthophosphate ribosyltransferase (EC 2.4.2.1), encoded by CP102272_1_3003 or CP102272_1_5099.
- Phosphate + Guanosine <=> Ribose 1-phosphate + Guanine in the cytosol. guanosine:phosphate alpha-D-ribosyltransferase (EC 2.4.2.1), encoded by CP102272_1_3003 or CP102272_1_5099.
- Phosphate + Inosine <=> Ribose 1-phosphate + HYXN in the cytosol. inosine:phosphate alpha-D-ribosyltransferase (EC 2.4.2.1), encoded by CP102272_1_3003 or CP102272_1_5099.
- Phosphate + Deoxyinosine <=> HYXN + deoxyribose-1-phosphate in the cytosol. Deoxyinosine:orthophosphate ribosyltransferase (EC 2.4.2.1), encoded by CP102272_1_3003 or CP102272_1_5099.
- Phosphate + Deoxyuridine <=> Uracil + deoxyribose-1-phosphate in the cytosol. deoxyuridine:orthophosphate 2-deoxy-D-ribosyltransferase (EC 2.4.2.3, 2.4.2.2), encoded by CP102272_1_3003 or CP102272_1_5099.
- Phosphate + Nebularine <=> Ribose 1-phosphate + Purine in the cytosol. purine-nucleoside:phosphate ribosyltransferase (EC 2.4.2.1), encoded by CP102272_1_3003 or CP102272_1_5099.
- NAD + 1,2-Ethanediol <=> H+ + NADH + Glycolaldehyde in the cytosol. 1,2-Ethanediol:NAD+ oxidoreductase (EC 1.1.1.77), encoded by CP102272_1_1549 or CP102272_1_1655 or CP102272_1_22 or CP102272_1_3946.
- NAD + 1,2-Propanediol <=> H+ + NADH + L-Lactaldehyde in the cytosol. Propane-1,2-diol:NAD+ oxidoreductase (EC 1.1.1.77), encoded by CP102272_1_1549 or CP102272_1_1655 or CP102272_1_22 or CP102272_1_3946.
- L-Fuculose1-phosphate <=> Glycerone-phosphate + L-Lactaldehyde in the cytosol. L-Fuculose-1-phosphate lactaldehyde-lyase (EC 4.1.2.17), encoded by CP102272_1_1796 or CP102272_1_2706 or CP102272_1_3954.
- NAD + (2S)-propane-1,2-diol <=> H+ + NADH + L-Lactaldehyde in the cytosol. (S)-Propane-1,2-diol:NAD+ oxidoreductase (EC 1.1.1.77), encoded by CP102272_1_1549 or CP102272_1_1655 or CP102272_1_22 or CP102272_1_3946.
- Phosphate + N-Ribosylnicotinamide => H+ + Ribose 1-phosphate + Nicotinamide in the cytosol. N-Ribosylnicotinamide:orthophosphate ribosyltransferase (EC 2.4.2.1), encoded by CP102272_1_3003 or CP102272_1_5099.
- Phosphate + Nicotinate D-ribonucleoside => H+ + Ribose 1-phosphate + Niacin in the cytosol. Nicotinate D-ribonucleoside:orthophosphate ribosyltransferase (EC 2.4.2.1), encoded by CP102272_1_3003 or CP102272_1_5099.
- Phosphate + Xanthosine => Ribose 1-phosphate + XAN in the cytosol. Xanthosine:orthophosphate ribosyltransferase (EC 2.4.2.1), encoded by CP102272_1_3003 or CP102272_1_5099.
- NAD + (R)-1,2-Propanediol <=> H+ + NADH + D-Lactaldehyde in the cytosol. (R)-Propane-1,2-diol:NAD+ oxidoreductase (EC 1.1.1.77), encoded by CP102272_1_1549 or CP102272_1_1655 or CP102272_1_22 or CP102272_1_3946.
- Ribose 1,5-bisphosphate <=> 2 H+ + D-Ribulose 1,5-bisphosphate in the cytosol. ribose 1,5-bisphosphate isomerase (EC 5.3.1.29), encoded by CP102272_1_2561 or CP102272_1_264 or CP102272_1_2727 or CP102272_1_2838 or CP102272_1_2839 or CP102272_1_5462.

Genes: CP102272_1_3003, CP102272_1_5099, CP102272_1_1549, CP102272_1_1655, CP102272_1_22, CP102272_1_3946, CP102272_1_1796, CP102272_1_2706, CP102272_1_3954, CP102272_1_2561, CP102272_1_264, CP102272_1_2727, CP102272_1_2838, CP102272_1_2839, CP102272_1_5462